De Novo Triacylglycerol Biosynthesis TG(18:1(11Z)/18:1(11Z)/22:5(7Z,10Z,13Z,16Z,19Z)) (SMP0090137, PW091157)

Organism: Rattus norvegicus
Category: Metabolic

Description:
A triglyceride (TG, triacylglycerol, TAG, or triacylglyceride) is an ester derived from glycerol and three fatty acids. Triglycerides are the main constituents of body fat in humans and other animals, as well as vegetable fat. They are also present in the blood to enable the bidirectional transference of adipose fat and blood glucose from the liver, and are a major component of human skin oils (Wikipedia). De novo biosynthesis of triglycerides is also known as the phosphatidic acid pathway, and it is mainly associated with the liver and adipose tissue. All membrane-localized enzymes are coloured dark green in the image. First, dihydroxyacetone phosphate (or glycerone phosphate) from glycolysis is used by the cytosolic enzyme glycerol-3-phosphate dehydrogenase [NAD(+)] to synthesize sn-glycerol 3-phosphate. Second, the mitochondrial outer membrane enzyme glycerol-3-phosphate acyltransferase esterifies an acyl-group to the sn-1 position of sn-glycerol 3-phosphate to form 1-acyl-sn-glycerol 3-phosphate (lysophosphatidic acid or LPA). The next three steps are localized to the endoplasmic reticulum membrane. The enzyme 1-acyl-sn-glycerol-3-phosphate acyltransferase converts LPA into phosphatidic acid (1,2-diacyl-sn-glycerol 3-phosphate) by esterifying an acyl-group to the sn-2 position of the glycerol backbone. Next, magnesium-dependent phosphatidate phosphatase catalyzes the conversion of phosphatidic acid into diacylglycerol. Last, the enzyme diacylglycerol O-acyltransferase synthesizes triacylglycerol from diacylglycerol and a fatty acyl-CoA.

Reactions and transport:
1. NADH + Dihydroxyacetone phosphate + Hydrogen Ion => NAD + Glycerol 3-phosphate; enzyme: Glycerol-3-phosphate dehydrogenase [NAD(+)], cytoplasmic (Gpd1l)
2. Glycerol 3-phosphate + cis-Vaccenoyl-CoA => Coenzyme A + LPA(18:1(11Z)/0:0); enzyme: Glycerol-3-phosphate acyltransferase 2, mitochondrial (Gpat2)
3. Transport: LPA(18:1(11Z)/0:0) [Mitochondrial Outer Membrane] => LPA(18:1(11Z)/0:0) [Endoplasmic Reticulum Membrane]
4. LPA(18:1(11Z)/0:0) + cis-Vaccenoyl-CoA => Coenzyme A + PA(18:1(11Z)/18:1(11Z)); enzyme: 1-acylglycerol-3-phosphate O-acyltransferase 1
5. Water + PA(18:1(11Z)/18:1(11Z)) => Phosphate + DG(18:1(11Z)/18:1(11Z)/0:0); enzyme: Lipin 2
6. Clupanodonoyl-CoA + DG(18:1(11Z)/18:1(11Z)/0:0) => Coenzyme A + TG(18:1(11Z)/18:1(11Z)/22:5(7Z,10Z,13Z,16Z,19Z)); enzyme: Diacylglycerol O-acyltransferase (Dgat1)

Linked pathways:
Glycolysis via Dihydroxyacetone phosphate

Proteins:
Glycerol-3-phosphate dehydrogenase [NAD(+)] (Gpd1l, D3ZAP9); Glycerol-3-phosphate acyltransferase 2, mitochondrial (Gpat2, D3ZI76); 1-acylglycerol-3-phosphate O-acyltransferase 1; Lipin 2; Diacylglycerol O-acyltransferase 1 (Dgat1, Q9ERM3)

Metabolites:
Clupanodonoyl-CoA; Coenzyme A; DG(18:1(11Z)/18:1(11Z)/0:0); Dihydroxyacetone phosphate; Glycerol 3-phosphate; Hydrogen Ion; LPA(18:1(11Z)/0:0); NAD; NADH; PA(18:1(11Z)/18:1(11Z)); Phosphate; TG(18:1(11Z)/18:1(11Z)/22:5(7Z,10Z,13Z,16Z,19Z)); Water; cis-Vaccenoyl-CoA